AGORA 1.03 Haemophilus influenzae R2846: Lysine metabolism
Organism: Haemophilus influenzae R2846
6 reactions and 7 genes.

1. Lysine biosynthesis AAA pathway 2/AcetylCoA to Lysine (ACCOALYS2)
   N2-Acetyl-L-aminoadipyl-delta-phosphate + NADPH -> N2-Acetyl-L-aminoadipate semialdehyde + NADP+ + phosphate  (cytosol)
   Genes: g.545.peg.1415 or g.545.peg.1151 or g.545.peg.483

2. L-2-Amino-6-oxopimelate conversion to 2,3,4,5-Tetrahydrodipicolinate (spontaneous) (L2A6ODs)
   L-2-Amino-6-oxopimelate -> H2O + H+ + 2,3,4,5-Tetrahydrodipicolinate  (cytosol)
   Genes: unknown gene

3. tetrahydrodipicolinate succinylase (THDPS), EC 2.3.1.117
   H2O + Succinyl-CoA + 2,3,4,5-Tetrahydrodipicolinate -> CoA + N-Succinyl-2-L-amino-6-oxoheptanedioate  (cytosol)
   Genes: g.545.peg.867 or g.545.peg.867

4. succinyl-diaminopimelate desuccinylase (SDPDS), EC 3.5.1.18
   H2O + N-Succinyl-LL-2,6-diaminoheptanedioate -> LL-2,6-Diaminoheptanedioate + Succinate  (cytosol)
   Genes: g.545.peg.1471

5. diaminopimelate epimerase (DAPE), EC 5.1.1.7
   LL-2,6-Diaminoheptanedioate <-> meso-2,6-Diaminoheptanedioate  (cytosol)
   Genes: g.545.peg.695

6. diaminopimelate decarboxylase (DAPDC), EC 4.1.1.20
   meso-2,6-Diaminoheptanedioate + H+ -> CO2 + L-lysinium(1+)  (cytosol)
   Genes: g.545.peg.369